# Inositol phosphate metabolism - Marinobacter nauticus VT8
KEGG pathway maq00562
Organism: Marinobacter nauticus VT8 (Prokaryotes > Bacteria > other Gammaproteobacteria > Marinobacter)
Projected from a reference pathway through KEGG orthologs, so not all of it need apply to this organism.
Class: Metabolism > Carbohydrate metabolism

Reactions
- 1D-myo-Inositol 3-phosphate => myo-Inositol. 1D-myo-Inositol 3-phosphate + H2O <=> myo-Inositol + Orthophosphate (R01187, EC 3.1.3.25). Catalysed by myo-inositol-1(or 4)-monophosphatase: Maqu_1118, Maqu_3501.
- Inositol 1-phosphate => myo-Inositol. Inositol 1-phosphate + H2O <=> myo-Inositol + Orthophosphate (R01185, EC 3.1.3.25). Catalysed by myo-inositol-1(or 4)-monophosphatase: Maqu_1118, Maqu_3501.
- 3-Oxopropanoate => Acetyl-CoA. 3-Oxopropanoate + CoA + NAD+ <=> Acetyl-CoA + CO2 + NADH + H+ (R00705, EC 1.2.1.18, 1.2.1.27). Catalysed by malonate-semialdehyde dehydrogenase (acetylating) / methylmalonate-semialdehyde dehydrogenase: Maqu_2133.
- 3-Oxopropanoate => Acetyl-CoA. 3-Oxopropanoate + CoA + NADP+ <=> Acetyl-CoA + CO2 + NADPH + H+ (R00706, EC 1.2.1.18). Catalysed by malonate-semialdehyde dehydrogenase (acetylating) / methylmalonate-semialdehyde dehydrogenase: Maqu_2133.
- Glycerone phosphate => D-Glyceraldehyde 3-phosphate. D-Glyceraldehyde 3-phosphate <=> Glycerone phosphate (R01015, EC 5.3.1.1). Catalysed by triosephosphate isomerase (TIM): Maqu_3352.
- myo-Inositol 4-phosphate => myo-Inositol. myo-Inositol 4-phosphate + H2O <=> myo-Inositol + Orthophosphate (R01186, EC 3.1.3.25). Catalysed by myo-inositol-1(or 4)-monophosphatase: Maqu_1118, Maqu_3501.
